pyruvate fermentation to (R)-acetoin I in an organism or community that the file does not name
Subsystem of bin_207 (David-Lee86/min-com-choc), a genome-scale metabolic model of an organism or community that the file does not name. It holds 3 reactions and 3 genes.

reaction | equation | compartment | EC | gene rule | PMID
(S)-2-acetolactate pyruvate-lyase (carboxylating) | H+ + 2 pyruvate → (S)-2-acetolactate + CO2 | cytosol | - | (bin_207_contig5_385030_385728_+) or (bin_207_contig5_383237_385030_+) | -
RXN-6081 | (S)-2-acetolactate + an oxidized electron carrier + H+ → diacetyl + CO2 + a reduced two electron carrier | cytosol | - | - | -
(R)-Acetoin:NAD+ oxidoreductase | diacetyl + NADH + H+ → (R)-acetoin + NAD+ | cytosol | - | bin_207_contig7_15064_15300_- | -

Genes: bin_207_contig5_385030_385728_+, bin_207_contig5_383237_385030_+, bin_207_contig7_15064_15300_-